Biotin metabolism in Aeromonas dhakensis SSU
Subsystem of AGORA2 Aeromonas dhakensis SSU, a genome-scale metabolic model of Aeromonas dhakensis SSU, version 2.01. It holds 17 reactions and 11 genes.

1. 8-amino-7-oxononanoate synthase (AOXSr), EC 2.3.1.47
   L-alanine + H+ + Pimeloyl-CoA <=> 8-Amino-7-oxononanoate + CO2 + CoA  (cytosol)

2. adenosylmethionine-8-amino-7-oxononanoate transaminase (AMAOTr), EC 2.6.1.62
   8-Amino-7-oxononanoate + S-Adenosyl-L-methionine <=> S-Adenosyl-4-methylthio-2-oxobutanoate + 7,8-Diaminononanoate  (cytosol)
   Genes: 1073377.4.585.peg

3. dethiobiotin synthase (DBTS), EC 6.3.3.3
   ATP + CO2 + 7,8-Diaminononanoate => ADP + Dethiobiotin + 3 H+ + phosphate  (cytosol)
   Genes: 1073377.4.589.peg

4. Biotin synthase (BTS4), EC 2.8.1.6
   S-Adenosyl-L-methionine + Dethiobiotin + Sulfur => Biotin + 5-Deoxyadenosine + H+ + L-methionine  (cytosol)
   Genes: 1073377.4.586.peg

5. Biotin-amide amidohydrolase (BAAH)
   Biotin amide + H2O <=> Biotin + Ammonium  (cytosol)
   Genes: HMPREF1171_RS02855 or HMPREF1171_RS20535 or WP_005308533.1

6. biotin-carboxyl-carrier-protein:carbon-dioxide ligase (ADP-forming) (BTNCLi)
   Holocarboxylase (biotin covalent bound to Lys residue of apoC) + ATP + Bicarbonate => ADP + Carboxybiotin-carboxyl-carrier protein + H+ + phosphate  (cytosol)
   Genes: (HMPREF1171_RS16390 and HMPREF1171_RS00600 and unknown gene and HMPREF1171_RS00595) or WP_005306990.1

7. Biotinidase (Biotin) (BTND1), EC 3.5.1.12
   Biocytin + H2O => Biotin + L-lysine  (cytosol)
   Genes: WP_005308533.1 or HMPREF1171_RS20535 or HMPREF1171_RS02855

8. Malonyl-CoA methyltransferase BioC (MALCOAMT), EC 2.1.1.197
   S-Adenosyl-L-methionine + Malonyl-CoA => S-Adenosyl-L-homocysteine + Malonyl-CoA methyl ester  (cytosol)

9. Malonyl-CoA condensation catalyzed by FabH (MALCOACD)
   H+ + Malonyl-[acyl-carrier protein] + Malonyl-CoA methyl ester => 3-ketoglutaryl-ACP methyl ester + CO2 + CoA  (cytosol)

10. 3-ketoacyl-ACP-reductase (FabG) (3OAACPR1)
   3-ketoglutaryl-ACP methyl ester + H+ + NADPH => 3-hydroxyglutaryl-ACP methyl ester + NADP+  (cytosol)

11. 3-hydroxyacyl-ACP-dehydratase (FabZ) (3HACPR1)
   3-hydroxyglutaryl-ACP methyl ester => Enoylglutaryl-ACP methyl ester + H2O  (cytosol)

12. Enoyl-ACP-reductase (FabI) (EACPR1)
   Enoylglutaryl-ACP methyl ester + H+ + NADPH => Glutaryl-ACP methyl ester + NADP+  (cytosol)

13. Glutaryl-ACP condensation catalyzed by FabB or FabF (GACPCD)
   Glutaryl-ACP methyl ester + H+ + Malonyl-[acyl-carrier protein] => 3-ketopimeloyl-ACP methyl ester + acyl carrier protein + CO2  (cytosol)

14. 3-ketoacyl-ACP-reductase (FabG) (3OAACPR2)
   3-ketopimeloyl-ACP methyl ester + H+ + NADPH => 3-hydroxypimeloyl-ACP methyl ester + NADP+  (cytosol)

15. 3-hydroxyacyl-ACP-dehydratase (FabZ) (3HACPR2)
   3-hydroxypimeloyl-ACP methyl ester => Enoylpimeloyl-ACP methyl ester + H2O  (cytosol)

16. Enoyl-ACP-reductase (FabI) (EACPR2)
   Enoylpimeloyl-ACP methyl ester + H+ + NADPH => NADP+ + Pimeloyl-ACP methyl ester  (cytosol)

17. Cleavage of ester from pimeloyl-ACP methyl ester (BioH) (PMACPME), EC 3.1.1.85
   H2O + Pimeloyl-ACP methyl ester => H+ + methanol + Pimeloyl-ACP  (cytosol)
   Genes: 1073377.4.3860_4.peg